Starch and sucrose metabolism - Helicobacter pylori oki422
KEGG pathway hpyf00500
Organism: Helicobacter pylori oki422 (Prokaryotes > Bacteria > Campylobacterota > Helicobacter)
Derived from the reference map by orthology, which does not show that the pathway is active here.
Class: Metabolism > Carbohydrate metabolism

[Reactions]
D-Glucose 1-phosphate => UDP-glucose. UTP + D-Glucose 1-phosphate <=> Diphosphate + UDP-glucose (R00289, EC 2.7.7.9). Catalysed by UTP--glucose-1-phosphate uridylyltransferase: HPOKI422_03785.
D-Glucose 1-phosphate <=> D-Glucose 6-phosphate (R08639, EC 5.4.2.2). Catalysed by phosphomannomutase / phosphoglucomutase: HPOKI422_06795.
D-Glucose => D-Glucose 6-phosphate. ATP + D-Glucose <=> ADP + D-Glucose 6-phosphate (R00299, EC 2.7.1.2). Catalysed by glucokinase: HPOKI422_05815.
D-Glucose 6-phosphate <=> D-Fructose 6-phosphate (R00771, EC 5.3.1.9). Catalysed by glucose-6-phosphate isomerase: HPOKI422_06175.
